Primary amine metabolism in Escherichia coli 2845650
Subsystem of AGORA2 Escherichia coli 2845650, a genome-scale metabolic model of Escherichia coli 2845650, version 2.01. It holds 3 reactions and 4 genes.

1. Octopamine hydro-lyase (deaminating) (OPMNHL)
   p-Hydroxyphenylethanolamine ⇌ (4-hydroxyphenyl)acetaldehyde + Ammonium  (cytosol)
   Genes: EC2845650_RS14045 or WP_001613496.1

2. NADH:trimethylamine-N-oxide oxidoreductase, irreversible (FTMAORi)
   FAD + H2O + trimethylamine → FADH2 + H+ + Trimethylamine N-oxide  (cytosol)
   Genes: EC2845650_RS12245 or EC2845650_RS06550

3. NADH:trimethylamine-N-oxide oxidorductase, irreversible (NTMAORi)
   2 H+ + NADH + Trimethylamine N-oxide → H2O + NAD+ + trimethylamine  (cytosol)
   Genes: EC2845650_RS06550 or EC2845650_RS12245

Genes: EC2845650_RS12245, EC2845650_RS06550, EC2845650_RS14045, WP_001613496.1